Lipid Metabolism in an organism or community that the file does not name
Subsystem of M_xanthus_V3_hdca_efflux_Alone_C (BondonMickael/M_xanthus-E_coli-Predation), a genome-scale metabolic model of an organism or community that the file does not name. It holds 5 reactions and 2 genes.
The model file names no subsystems; reactions are grouped by the subsystem or pathway that their identifiers have in BiGG, VMH, KEGG or MetaCyc, so a group may be only a fragment of its pathway.

1. 7-methyl-trans-oct-2-enoyl-ACP:NAD+ oxidoreductase (A-specific), EC 1.3.1.0
   7-methyl-trans-oct-2-enoyl-ACP + H+ + NADH → 7-methyl-octanoyl-ACP + NAD  (cytosol)
   Genes: MXAN_6034

2. 15-methyl-trans-hexa-dec-2-enoyl-ACP:NAD+ oxidoreductase (A-specific), EC 1.3.1.0
   15-methyl-trans-hexa-dec-2-enoyl-ACP + H+ + NADH → 15-methyl-hexa-decanoyl-ACP + NAD  (cytosol)
   Genes: MXAN_6034

3. 6-methyl-3-oxo-heptanoyl-ACP:NADP+ oxidoreductase, EC 1.1.1.0
   6-methyl-3-oxo-heptanoyl-ACP + H+ + NADPH ⇌ 6-methyl-3-hydroxy-heptanoyl-ACP + NADP  (cytosol)
   Genes: MXAN_4770

4. trans-Octodec-2-enoyl-ACP:NAD+ oxidoreductase (A-specific), EC 1.3.1.0
   NADH + trans-Octodec-2-enoyl-ACP → NAD + Octodecanoyl-ACP  (cytosol)
   Genes: MXAN_6034

5. 12-methyl-3-oxo-tridecanoyl-ACP:NADP+ oxidoreductase, EC 1.1.1.0
   12-methyl-3-oxo-tridecanoyl-ACP + H+ + NADPH ⇌ 12-methyl-3-hydroxy-tridecanoyl-ACP + NADP  (cytosol)
   Genes: MXAN_4770